pcSecPichia (edkerk/pcSecYeastSpecies): Transport (part 5 of 31)
Organism: Komagataella phaffii GS115
6203 reactions and 186 genes.
The model file names no subsystems; reactions are grouped by the subsystem or pathway that their identifiers have in BiGG, VMH, KEGG or MetaCyc, so a group may be only a fragment of its pathway.

- PAS_chr2-2_0338_folding [peroxisome] => FBA3x_no_3_rvs_complex [cytoplasm]. FBA3x_no_3_rvs_complex_formation, no gene assigned.
- PAS_chr4_0213_folding [mitochondrion] => RPIx_no_2_fwd_complex [cytoplasm]. RPIx_no_2_fwd_complex_formation, no gene assigned.
- PAS_chr4_0213_folding [mitochondrion] => RPIx_no_2_rvs_complex [cytoplasm]. RPIx_no_2_rvs_complex_formation, no gene assigned.
- PAS_FragB_0009_peptide [cytoplasm] => PAS_FragB_0009_peptide [mitochondrion]. Importing PAS_FragB_0009 into m, no gene assigned.
- PAS_FragB_0009_subunit [mitochondrion] => PAS_FragB_0009_subunit [cytoplasm]. export PAS_FragB_0009 subunit from m, no gene assigned.
- PAS_FragB_0019_peptide [cytoplasm] => PAS_FragB_0019_peptide [nucleus]. Importing PAS_FragB_0019 into n, no gene assigned.
- PAS_FragB_0019_subunit [nucleus] => PAS_FragB_0019_subunit [cytoplasm]. export PAS_FragB_0019 subunit from n, no gene assigned.
- 14 H2O [cytoplasm] + 14 ATP [cytoplasm] + PAS_FragB_0040_translocate_3 [cytoplasm] => 14 H+ [cytoplasm] + 14 Phosphate [cytoplasm] + 14 ADP [cytoplasm] + PAS_FragB_0040 [endoplasmic reticulum]. PAS_FragB_0040_Post_translation_PSTA_sec_BIP_NEFS_complex, no gene assigned.
- H2O [cytoplasm] + PAS_FragB_0040_translocate_3 [cytoplasm] => PAS_FragB_0040 [endoplasmic reticulum] + PAS_FragB_0040_sp [endoplasmic reticulum]. PAS_FragB_0040_Signal peptidase, no gene assigned.
- PAS_FragB_0040_sp [endoplasmic reticulum] => PAS_FragB_0040_sp [cytoplasm]. PAS_FragB_0040_export sp to cytosol, no gene assigned.
- 8 Ubiquitin_for_Transfer [cytoplasm] + PAS_FragB_0040_OG_M1_M9_misf_G5 [endoplasmic reticulum] => 8 Ubiquitin [cytoplasm] + PAS_FragB_0040_OG_M1_M9_misf_G6 [cytoplasm]. PAS_FragB_0040_OG_M1_M9_Survaliancecplx formation of misfoled protein_Yos9p_Hrd1p_Hrd3p, no gene assigned.
- PAS_FragB_0040_OG_M1_M9_misf_G6 [cytoplasm] => 2 N-Acetyl-D-glucosamine 1-phosphate [cytoplasm] + 8 D-Mannose [endoplasmic reticulum] + PAS_FragB_0040_misfolding [cytoplasm]. PAS FragB 0040 OG M1 M9 ERAD sec Dsk2p Rad23p Png1p Uba1p complex, no gene assigned.
- PAS_FragB_0040_OG_M1_M8_COP_coated [endoplasmic reticulum] => PAS_FragB_0040_OG_M1_M8_COP_coated [cytoplasm]. PAS_FragB_0040_OG_M1_M8_COPII_common_ERGLA_Sec12p_Sar1p_Sec23p_Sec24p_Erv29p COPII formation, no gene assigned.
- H2O [cytoplasm] + GTP [cytoplasm] + PAS_FragB_0040_OG_M1_M8_COP_coated [cytoplasm] => H+ [cytoplasm] + Phosphate [cytoplasm] + GDP [cytoplasm] + PAS_FragB_0040_OG_M1_M8 [Golgi]. PAS_FragB_0040_OG_M1_M8_COPII_common_ERGLA_Ypt1p_Uso1p_Bet3p_Bet5p_Trs20p_Trs23p_Trs31p_Trs33p COPII fusion, no gene assigned.
- 2 H2O [cytoplasm] + 2 GTP [cytoplasm] + PAS_FragB_0040_OG_M1_M8_GNG_G4_GOG_G1_mature [Golgi] => 2 H+ [cytoplasm] + 2 Phosphate [cytoplasm] + 2 GDP [cytoplasm] + PAS_FragB_0040_OG_M1_M8_GNG_G4_GOG_G1_mature_COPI_G1 [cytoplasm]. PAS FragB 0040 OG M1 M8 GNG G4 GOG G1 mature GLER COPI formation Arf1p Gea2p Rer1p Erd2p Cop1p Sec26p Sec27p Sec21p Ret2p Sec28p Ret3p, no gene assigned.
- PAS_FragB_0040_OG_M1_M8_GNG_G4_GOG_G1_mature_COPI_G1 [cytoplasm] => PAS_FragB_0040_mature [endoplasmic reticulum]. PAS FragB 0040 OG M1 M8 GNG G4 GOG G1 mature GLER COPI uncoating and fission Rer1p Ret2p Cop1p Sec27p Sec21p Bet1p, no gene assigned.
- PAS_FragB_0042_peptide [cytoplasm] => PAS_FragB_0042_peptide [mitochondrion]. Importing PAS_FragB_0042 into m, no gene assigned.
- PAS_FragB_0042_subunit [mitochondrion] => PAS_FragB_0042_subunit [cytoplasm]. export PAS_FragB_0042 subunit from m, no gene assigned.
- PAS_FragB_0053_peptide [cytoplasm] => PAS_FragB_0053_peptide [mitochondrion]. Importing PAS_FragB_0053 into m, no gene assigned.
- PAS_FragB_0053_subunit [mitochondrion] => PAS_FragB_0053_subunit [cytoplasm]. export PAS_FragB_0053 subunit from m, no gene assigned.
- 16 H2O [cytoplasm] + 16 ATP [cytoplasm] + PAS_c034_0024_translocate_3 [cytoplasm] => 16 H+ [cytoplasm] + 16 Phosphate [cytoplasm] + 16 ADP [cytoplasm] + PAS_c034_0024 [endoplasmic reticulum]. PAS_c034_0024_Post_translation_PSTA_sec_BIP_NEFS_complex, no gene assigned.
- H2O [cytoplasm] + PAS_c034_0024_translocate_3 [cytoplasm] => PAS_c034_0024 [endoplasmic reticulum] + PAS_c034_0024_sp [endoplasmic reticulum]. PAS_c034_0024_Signal peptidase, no gene assigned.
- PAS_c034_0024_sp [endoplasmic reticulum] => PAS_c034_0024_sp [cytoplasm]. PAS_c034_0024_export sp to cytosol, no gene assigned.
- 8 Ubiquitin_for_Transfer [cytoplasm] + PAS_c034_0024_misf_G5 [endoplasmic reticulum] => 8 Ubiquitin [cytoplasm] + PAS_c034_0024_misf_G6 [cytoplasm]. PAS_c034_0024_Survaliancecplx formation of misfoled protein_Yos9p_Hrd1p_Hrd3p, no gene assigned.
- PAS_c034_0024_COP_coated [endoplasmic reticulum] => PAS_c034_0024_COP_coated [cytoplasm]. PAS_c034_0024_COPII_common_ERGLA_Sec12p_Sar1p_Sec23p_Sec24p_Erv29p COPII formation, no gene assigned.
- H2O [cytoplasm] + GTP [cytoplasm] + PAS_c034_0024_COP_coated [cytoplasm] => H+ [cytoplasm] + Phosphate [cytoplasm] + GDP [cytoplasm] + PAS_c034_0024 [Golgi]. PAS_c034_0024_COPII_common_ERGLA_Ypt1p_Uso1p_bug1p_Bet3p_Bet5p_Trs20p_Trs23p_Trs31p_Trs33p COPII fusion, no gene assigned.
- H2O [cytoplasm] + GTP [cytoplasm] + PAS_c034_0024_mature [Golgi] => H+ [cytoplasm] + Phosphate [cytoplasm] + GDP [cytoplasm] + PAS_c034_0024_folding [cell envelope]. PAS c034 0024 mature LDSV Arf1p Sec3p Sec5p Sec6p Sec8p Sec10p Sec15p Exo70p Exo84p Sec4p Chc1p Clc1p, no gene assigned.
- PAS_c034_0024_folding [cell envelope] => BTNt2i_no_1_fwd_complex [cytoplasm]. BTNt2i_no_1_fwd_complex_formation, no gene assigned.
- PAS_c034_0024_folding [cell envelope] => PNTOt2_no_1_fwd_complex [cytoplasm]. PNTOt2_no_1_fwd_complex_formation, no gene assigned.
- PAS_c034_0024_folding [cell envelope] => PNTOt2_no_1_rvs_complex [cytoplasm]. PNTOt2_no_1_rvs_complex_formation, no gene assigned.
- 7 H2O [cytoplasm] + 7 ATP [cytoplasm] + PAS_c034_0025_translocate_3 [cytoplasm] => 7 H+ [cytoplasm] + 7 Phosphate [cytoplasm] + 7 ADP [cytoplasm] + PAS_c034_0025 [endoplasmic reticulum]. PAS_c034_0025_Post_translation_PSTA_sec_BIP_NEFS_complex, no gene assigned.
- H2O [cytoplasm] + PAS_c034_0025_translocate_3 [cytoplasm] => PAS_c034_0025 [endoplasmic reticulum] + PAS_c034_0025_sp [endoplasmic reticulum]. PAS_c034_0025_Signal peptidase, no gene assigned.
- PAS_c034_0025_sp [endoplasmic reticulum] => PAS_c034_0025_sp [cytoplasm]. PAS_c034_0025_export sp to cytosol, no gene assigned.
- 8 Ubiquitin_for_Transfer [cytoplasm] + PAS_c034_0025_misf_G5 [endoplasmic reticulum] => 8 Ubiquitin [cytoplasm] + PAS_c034_0025_misf_G6 [cytoplasm]. PAS_c034_0025_ERADM_sec_Sbh1p_Sss1p_Ssh1p_Cdc48p_Ubx2p_Ufd1p_Npl4p_complex, no gene assigned.
- PAS_c034_0025_COP_coated [endoplasmic reticulum] => PAS_c034_0025_COP_coated [cytoplasm]. PAS_c034_0025_COPII_common_ERGLA_Sec12p_Sar1p_Sec23p_Sec24p_Erv29p COPII formation, no gene assigned.
- H2O [cytoplasm] + GTP [cytoplasm] + PAS_c034_0025_COP_coated [cytoplasm] => H+ [cytoplasm] + Phosphate [cytoplasm] + GDP [cytoplasm] + PAS_c034_0025 [Golgi]. PAS_c034_0025_COPII_common_ERGLA_Ypt1p_Uso1p_bug1p_Bet3p_Bet5p_Trs20p_Trs23p_Trs31p_Trs33p COPII fusion, no gene assigned.
- 2 H2O [cytoplasm] + 2 GTP [cytoplasm] + PAS_c034_0025_mature [Golgi] => 2 H+ [cytoplasm] + 2 Phosphate [cytoplasm] + 2 GDP [cytoplasm] + PAS_c034_0025_mature_COPI_G1 [cytoplasm]. PAS c034 0025 mature GLER COPI formation Arf1p Gea2p Rer1p Erd2p Cop1p Sec26p Sec27p Sec21p Ret2p Sec28p Ret3p, no gene assigned.
- PAS_c034_0025_mature_COPI_G1 [cytoplasm] => PAS_c034_0025_mature [endoplasmic reticulum]. PAS c034 0025 mature GLER COPI uncoating and fission Rer1p Ret2p Cop1p Sec27p Sec21p Bet1p, no gene assigned.
- PAS_c034_0025_mature [endoplasmic reticulum] => PAS_c034_0025_folding [endoplasmic reticulum membrane]. PAS_c034_0025_mature_GLER3_final demand, no gene assigned.
- PAS_c034_0025_folding [endoplasmic reticulum membrane] => CERASE116_no_2_fwd_complex [cytoplasm]. CERASE116_no_2_fwd_complex_formation, no gene assigned.
- PAS_c034_0025_folding [endoplasmic reticulum membrane] => CERASE118_no_2_fwd_complex [cytoplasm]. CERASE118_no_2_fwd_complex_formation, no gene assigned.
- PAS_c034_0025_folding [endoplasmic reticulum membrane] => CERASE16d4_no_2_fwd_complex [cytoplasm]. CERASE16d4_no_2_fwd_complex_formation, no gene assigned.
- PAS_c034_0025_folding [endoplasmic reticulum membrane] => CERASE18d4_no_2_fwd_complex [cytoplasm]. CERASE18d4_no_2_fwd_complex_formation, no gene assigned.
- PAS_c034_0025_folding [endoplasmic reticulum membrane] => CERASE124_no_2_fwd_complex [cytoplasm]. CERASE124_no_2_fwd_complex_formation, no gene assigned.
- PAS_c034_0025_folding [endoplasmic reticulum membrane] => CERASE126_no_2_fwd_complex [cytoplasm]. CERASE126_no_2_fwd_complex_formation, no gene assigned.
- PAS_c034_0025_folding [endoplasmic reticulum membrane] => CERASE224_no_2_fwd_complex [cytoplasm]. CERASE224_no_2_fwd_complex_formation, no gene assigned.
- PAS_c034_0025_folding [endoplasmic reticulum membrane] => CERASE226_no_2_fwd_complex [cytoplasm]. CERASE226_no_2_fwd_complex_formation, no gene assigned.
- 10 H2O [cytoplasm] + 10 ATP [cytoplasm] + PAS_c034_0037_translocate_3 [cytoplasm] => 10 H+ [cytoplasm] + 10 Phosphate [cytoplasm] + 10 ADP [cytoplasm] + PAS_c034_0037 [endoplasmic reticulum]. PAS_c034_0037_Post_translation_PSTA_sec_BIP_NEFS_complex, no gene assigned.
- H2O [cytoplasm] + PAS_c034_0037_translocate_3 [cytoplasm] => PAS_c034_0037 [endoplasmic reticulum] + PAS_c034_0037_sp [endoplasmic reticulum]. PAS_c034_0037_Signal peptidase, no gene assigned.
- PAS_c034_0037_sp [endoplasmic reticulum] => PAS_c034_0037_sp [cytoplasm]. PAS_c034_0037_export sp to cytosol, no gene assigned.
- 8 Ubiquitin_for_Transfer [cytoplasm] + PAS_c034_0037_M9_misf_G5 [endoplasmic reticulum] => 8 Ubiquitin [cytoplasm] + PAS_c034_0037_M9_misf_G6 [cytoplasm]. PAS c034 0037 M9 ERADM sec Sbh1p Sss1p Ssh1p Cdc48p Ubx2p Ufd1p Npl4p complex, no gene assigned.
- PAS_c034_0037_M9_misf_G6 [cytoplasm] => 4 N-Acetyl-D-glucosamine 1-phosphate [cytoplasm] + 14 D-Mannose [endoplasmic reticulum] + PAS_c034_0037_misfolding [cytoplasm]. PAS c034 0037 M9 ERAD sec Dsk2p Rad23p Png1p Uba1p complex, no gene assigned.
- PAS_c034_0037_M8_COP_coated [endoplasmic reticulum] => PAS_c034_0037_M8_COP_coated [cytoplasm]. PAS_c034_0037_M8_COPII_common_ERGLA_Sec12p_Sar1p_Sec23p_Sec24p_Erv29p COPII formation, no gene assigned.
- H2O [cytoplasm] + GTP [cytoplasm] + PAS_c034_0037_M8_COP_coated [cytoplasm] => H+ [cytoplasm] + Phosphate [cytoplasm] + GDP [cytoplasm] + PAS_c034_0037_M8 [Golgi]. PAS_c034_0037_M8_COPII_common_ERGLA_Ypt1p_Uso1p_bug1p_Bet3p_Bet5p_Trs20p_Trs23p_Trs31p_Trs33p COPII fusion, no gene assigned.
- 2 H2O [cytoplasm] + 2 GTP [cytoplasm] + PAS_c034_0037_M8_GNG_G4_mature [Golgi] => 2 H+ [cytoplasm] + 2 Phosphate [cytoplasm] + 2 GDP [cytoplasm] + PAS_c034_0037_M8_GNG_G4_mature_COPI_G1 [cytoplasm]. PAS c034 0037 M8 GNG G4 mature GLER COPI formation Arf1p Gea2p Rer1p Erd2p Cop1p Sec26p Sec27p Sec21p Ret2p Sec28p Ret3p, no gene assigned.
- PAS_c034_0037_M8_GNG_G4_mature_COPI_G1 [cytoplasm] => PAS_c034_0037_mature [endoplasmic reticulum]. PAS c034 0037 M8 GNG G4 mature GLER COPI uncoating and fission Rer1p Ret2p Cop1p Sec27p Sec21p Bet1p, no gene assigned.
- PAS_c034_0037_mature [endoplasmic reticulum] => PAS_c034_0037_folding [endoplasmic reticulum membrane]. PAS_c034_0037_M8_GNG_G4_mature_GLER3_final demand, no gene assigned.
- PAS_c034_0037_folding [endoplasmic reticulum membrane] => GPIMTer_no_14_fwd_complex [cytoplasm]. GPIMTer_no_14_fwd_complex_formation, no gene assigned.
- PAS_c034_0037_folding [endoplasmic reticulum membrane] => H5MTer_no_15_fwd_complex [cytoplasm]. H5MTer_no_15_fwd_complex_formation, no gene assigned.
- 12 H2O [cytoplasm] + 12 ATP [cytoplasm] + PAS_c121_0002_translocate_3 [cytoplasm] => 12 H+ [cytoplasm] + 12 Phosphate [cytoplasm] + 12 ADP [cytoplasm] + PAS_c121_0002 [endoplasmic reticulum]. PAS_c121_0002_Post_translation_PSTA_sec_BIP_NEFS_complex, no gene assigned.
- H2O [cytoplasm] + PAS_c121_0002_translocate_3 [cytoplasm] => PAS_c121_0002 [endoplasmic reticulum] + PAS_c121_0002_sp [endoplasmic reticulum]. PAS_c121_0002_Signal peptidase, no gene assigned.
- PAS_c121_0002_sp [endoplasmic reticulum] => PAS_c121_0002_sp [cytoplasm]. PAS_c121_0002_export sp to cytosol, no gene assigned.
- 8 Ubiquitin_for_Transfer [cytoplasm] + PAS_c121_0002_M9_misf_G5 [endoplasmic reticulum] => 8 Ubiquitin [cytoplasm] + PAS_c121_0002_M9_misf_G6 [cytoplasm]. PAS c121 0002 M9 ERADM sec Sbh1p Sss1p Ssh1p Cdc48p Ubx2p Ufd1p Npl4p complex, no gene assigned.
- PAS_c121_0002_M9_misf_G6 [cytoplasm] => 2 N-Acetyl-D-glucosamine 1-phosphate [cytoplasm] + 7 D-Mannose [endoplasmic reticulum] + PAS_c121_0002_misfolding [cytoplasm]. PAS c121 0002 M9 ERAD sec Dsk2p Rad23p Png1p Uba1p complex, no gene assigned.
- PAS_c121_0002_M8_COP_coated [endoplasmic reticulum] => PAS_c121_0002_M8_COP_coated [cytoplasm]. PAS_c121_0002_M8_COPII_common_ERGLA_Sec12p_Sar1p_Sec23p_Sec24p_Erv29p COPII formation, no gene assigned.
- H2O [cytoplasm] + GTP [cytoplasm] + PAS_c121_0002_M8_COP_coated [cytoplasm] => H+ [cytoplasm] + Phosphate [cytoplasm] + GDP [cytoplasm] + PAS_c121_0002_M8 [Golgi]. PAS_c121_0002_M8_COPII_common_ERGLA_Ypt1p_Uso1p_bug1p_Bet3p_Bet5p_Trs20p_Trs23p_Trs31p_Trs33p COPII fusion, no gene assigned.
- 2 H2O [cytoplasm] + 2 GTP [cytoplasm] + PAS_c121_0002_M8_GNG_G4_mature [Golgi] => 2 H+ [cytoplasm] + 2 Phosphate [cytoplasm] + 2 GDP [cytoplasm] + PAS_c121_0002_M8_GNG_G4_mature_COPI_G1 [cytoplasm]. PAS c121 0002 M8 GNG G4 mature GLER COPI formation Arf1p Gea2p Rer1p Erd2p Cop1p Sec26p Sec27p Sec21p Ret2p Sec28p Ret3p, no gene assigned.
- PAS_c121_0002_M8_GNG_G4_mature_COPI_G1 [cytoplasm] => PAS_c121_0002_mature [endoplasmic reticulum]. PAS c121 0002 M8 GNG G4 mature GLER COPI uncoating and fission Rer1p Ret2p Cop1p Sec27p Sec21p Bet1p, no gene assigned.
- PAS_c121_0002_mature [endoplasmic reticulum] => PAS_c121_0002_folding [endoplasmic reticulum membrane]. PAS_c121_0002_M8_GNG_G4_mature_GLER3_final demand, no gene assigned.
- PAS_c121_0002_folding [endoplasmic reticulum membrane] => G13MT_no_1_fwd_complex [cytoplasm]. G13MT_no_1_fwd_complex_formation, no gene assigned.
- PAS_c121_0002_folding [endoplasmic reticulum membrane] => G16MT_no_1_fwd_complex [cytoplasm]. G16MT_no_1_fwd_complex_formation, no gene assigned.
- 22 H2O [cytoplasm] + 22 ATP [cytoplasm] + PAS_chr1-1_0002_translocate_3 [cytoplasm] => 22 H+ [cytoplasm] + 22 Phosphate [cytoplasm] + 22 ADP [cytoplasm] + PAS_chr1-1_0002 [endoplasmic reticulum]. PAS_chr1-1_0002_Post_translation_PSTA_sec_BIP_NEFS_complex, no gene assigned.
- H2O [cytoplasm] + PAS_chr1-1_0002_translocate_3 [cytoplasm] => PAS_chr1-1_0002 [endoplasmic reticulum] + PAS_chr1-1_0002_sp [endoplasmic reticulum]. PAS_chr1-1_0002_Signal peptidase, no gene assigned.
- PAS_chr1-1_0002_sp [endoplasmic reticulum] => PAS_chr1-1_0002_sp [cytoplasm]. PAS_chr1-1_0002_export sp to cytosol, no gene assigned.
- 8 Ubiquitin_for_Transfer [cytoplasm] + PAS_chr1-1_0002_misf_G5 [endoplasmic reticulum] => 8 Ubiquitin [cytoplasm] + PAS_chr1-1_0002_misf_G6 [cytoplasm]. PAS_chr1-1_0002_Survaliancecplx formation of misfoled protein_Yos9p_Hrd1p_Hrd3p, no gene assigned.
- PAS_chr1-1_0002_COP_coated [endoplasmic reticulum] => PAS_chr1-1_0002_COP_coated [cytoplasm]. PAS_chr1-1_0002_COPII_common_ERGLA_Sec12p_Sar1p_Sec23p_Sec24p_Erv29p COPII formation, no gene assigned.
- H2O [cytoplasm] + GTP [cytoplasm] + PAS_chr1-1_0002_COP_coated [cytoplasm] => H+ [cytoplasm] + Phosphate [cytoplasm] + GDP [cytoplasm] + PAS_chr1-1_0002 [Golgi]. PAS_chr1-1_0002_COPII_common_ERGLA_Ypt1p_Uso1p_bug1p_Bet3p_Bet5p_Trs20p_Trs23p_Trs31p_Trs33p COPII fusion, no gene assigned.
- H2O [cytoplasm] + GTP [cytoplasm] + PAS_chr1-1_0002_mature [Golgi] => H+ [cytoplasm] + Phosphate [cytoplasm] + GDP [cytoplasm] + PAS_chr1-1_0002_folding [cell envelope]. PAS chr1-1 0002 mature LDSV Arf1p Sec3p Sec5p Sec6p Sec8p Sec10p Sec15p Exo70p Exo84p Sec4p Chc1p Clc1p, no gene assigned.
- PAS_chr1-1_0002_folding [cell envelope] => ATPS_no_1_fwd_complex [cytoplasm]. ATPS_no_1_fwd_complex_formation, no gene assigned.
- PAS_chr1-1_0002_folding [cell envelope] => NTP1_no_3_fwd_complex [cytoplasm]. NTP1_no_3_fwd_complex_formation, no gene assigned.
- H2O [cytoplasm] + PAS_chr1-1_0009_translocate_3 [cytoplasm] => PAS_chr1-1_0009 [endoplasmic reticulum] + PAS_chr1-1_0009_sp [endoplasmic reticulum]. PAS_chr1-1_0009 Signal peptidase, no gene assigned.
- PAS_chr1-1_0009_sp [endoplasmic reticulum] => PAS_chr1-1_0009_sp [cytoplasm]. PAS_chr1-1_0009_export sp to cytosol, no gene assigned.
- 8 Ubiquitin_for_Transfer [cytoplasm] + PAS_chr1-1_0009_M9_misf_G5 [endoplasmic reticulum] => 8 Ubiquitin [cytoplasm] + PAS_chr1-1_0009_M9_misf_G6 [cytoplasm]. PAS chr1-1 0009 M9 ERADM sec Sbh1p Sss1p Ssh1p Cdc48p Ubx2p Ufd1p Npl4p complex, no gene assigned.
- PAS_chr1-1_0009_M9_misf_G6 [cytoplasm] => 4 N-Acetyl-D-glucosamine 1-phosphate [cytoplasm] + 14 D-Mannose [endoplasmic reticulum] + PAS_chr1-1_0009_misfolding [cytoplasm]. PAS chr1-1 0009 M9 ERAD sec Dsk2p Rad23p Png1p Uba1p complex, no gene assigned.
- PAS_chr1-1_0009_M8_COP_coated [endoplasmic reticulum] => PAS_chr1-1_0009_M8_COP_coated [cytoplasm]. PAS_chr1-1_0009_M8_COPII_common_ERGLA_Sec12p_Sar1p_Sec23p_Sec24p_Erv29p COPII formation, no gene assigned.
- H2O [cytoplasm] + GTP [cytoplasm] + PAS_chr1-1_0009_M8_COP_coated [cytoplasm] => H+ [cytoplasm] + Phosphate [cytoplasm] + GDP [cytoplasm] + PAS_chr1-1_0009_M8 [Golgi]. PAS_chr1-1_0009_M8_COPII_common_ERGLA_Ypt1p_Uso1p_bug1p_Bet3p_Bet5p_Trs20p_Trs23p_Trs31p_Trs33p COPII fusion, no gene assigned.
- 2 H2O [cytoplasm] + 2 GTP [cytoplasm] + PAS_chr1-1_0009_M8_GNG_G4_mature [Golgi] => 2 H+ [cytoplasm] + 2 Phosphate [cytoplasm] + 2 GDP [cytoplasm] + PAS_chr1-1_0009_M8_GNG_G4_mature_COPI_G1 [cytoplasm]. PAS chr1-1 0009 M8 GNG G4 mature GLER COPI formation Arf1p Gea2p Rer1p Erd2p Cop1p Sec26p Sec27p Sec21p Ret2p Sec28p Ret3p, no gene assigned.
- PAS_chr1-1_0009_M8_GNG_G4_mature_COPI_G1 [cytoplasm] => PAS_chr1-1_0009_mature [endoplasmic reticulum]. PAS chr1-1 0009 M8 GNG G4 mature GLER COPI uncoating and fission Rer1p Ret2p Cop1p Sec27p Sec21p Bet1p, no gene assigned.
- PAS_chr1-1_0009_mature [endoplasmic reticulum] => PAS_chr1-1_0009_folding [endoplasmic reticulum membrane]. PAS_chr1-1_0009_M8_GNG_G4_mature_GLER3_final demand, no gene assigned.
- PAS_chr1-1_0009_folding [endoplasmic reticulum membrane] => plbpc_ppe2_no_2_fwd_complex [cytoplasm]. plbpc_ppe2_no_2_fwd_complex_formation, no gene assigned.
- PAS_chr1-1_0009_folding [endoplasmic reticulum membrane] => LPASE_no_1_fwd_complex [cytoplasm]. LPASE_no_1_fwd_complex_formation, no gene assigned.
- PAS_chr1-1_0009_folding [endoplasmic reticulum membrane] => lplipa2_no_2_fwd_complex [cytoplasm]. lplipa2_no_2_fwd_complex_formation, no gene assigned.
- 14 H2O [cytoplasm] + 14 ATP [cytoplasm] + PAS_chr1-1_0013_translocate_3 [cytoplasm] => 14 H+ [cytoplasm] + 14 Phosphate [cytoplasm] + 14 ADP [cytoplasm] + PAS_chr1-1_0013 [endoplasmic reticulum]. PAS_chr1-1_0013_Post_translation_PSTA_sec_BIP_NEFS_complex, no gene assigned.
- H2O [cytoplasm] + PAS_chr1-1_0013_translocate_3 [cytoplasm] => PAS_chr1-1_0013 [endoplasmic reticulum] + PAS_chr1-1_0013_sp [endoplasmic reticulum]. PAS_chr1-1_0013_Signal peptidase, no gene assigned.
- PAS_chr1-1_0013_sp [endoplasmic reticulum] => PAS_chr1-1_0013_sp [cytoplasm]. PAS_chr1-1_0013_export sp to cytosol, no gene assigned.
- 8 Ubiquitin_for_Transfer [cytoplasm] + PAS_chr1-1_0013_misf_G5 [endoplasmic reticulum] => 8 Ubiquitin [cytoplasm] + PAS_chr1-1_0013_misf_G6 [cytoplasm]. PAS_chr1-1_0013_ERADM_sec_Sbh1p_Sss1p_Ssh1p_Cdc48p_Ubx2p_Ufd1p_Npl4p_complex, no gene assigned.
- PAS_chr1-1_0013_COP_coated [endoplasmic reticulum] => PAS_chr1-1_0013_COP_coated [cytoplasm]. PAS_chr1-1_0013_COPII_common_ERGLA_Sec12p_Sar1p_Sec23p_Sec24p_Erv29p COPII formation, no gene assigned.
- H2O [cytoplasm] + GTP [cytoplasm] + PAS_chr1-1_0013_COP_coated [cytoplasm] => H+ [cytoplasm] + Phosphate [cytoplasm] + GDP [cytoplasm] + PAS_chr1-1_0013 [Golgi]. PAS_chr1-1_0013_COPII_common_ERGLA_Ypt1p_Uso1p_bug1p_Bet3p_Bet5p_Trs20p_Trs23p_Trs31p_Trs33p COPII fusion, no gene assigned.
- 2 H2O [cytoplasm] + 2 GTP [cytoplasm] + PAS_chr1-1_0013_mature [Golgi] => 2 H+ [cytoplasm] + 2 Phosphate [cytoplasm] + 2 GDP [cytoplasm] + PAS_chr1-1_0013_mature_COPI_G1 [cytoplasm]. PAS chr1-1 0013 mature GLER COPI formation Arf1p Gea2p Rer1p Erd2p Cop1p Sec26p Sec27p Sec21p Ret2p Sec28p Ret3p, no gene assigned.
- PAS_chr1-1_0013_mature_COPI_G1 [cytoplasm] => PAS_chr1-1_0013_mature [endoplasmic reticulum]. PAS chr1-1 0013 mature GLER COPI uncoating and fission Rer1p Ret2p Cop1p Sec27p Sec21p Bet1p, no gene assigned.
- PAS_chr1-1_0013_mature [endoplasmic reticulum] => PAS_chr1-1_0013_folding [endoplasmic reticulum membrane]. PAS_chr1-1_0013_mature_GLER3_final demand, no gene assigned.
- PAS_chr1-1_0013_folding [endoplasmic reticulum membrane] => CER8DS16_no_1_fwd_complex [cytoplasm]. CER8DS16_no_1_fwd_complex_formation, no gene assigned.
- PAS_chr1-1_0013_folding [endoplasmic reticulum membrane] => CER8DS18_no_1_fwd_complex [cytoplasm]. CER8DS18_no_1_fwd_complex_formation, no gene assigned.
- PAS_chr1-1_0013_folding [endoplasmic reticulum membrane] => CER8DS2d16_no_1_fwd_complex [cytoplasm]. CER8DS2d16_no_1_fwd_complex_formation, no gene assigned.
- PAS_chr1-1_0013_folding [endoplasmic reticulum membrane] => CER8DS2d18_no_1_fwd_complex [cytoplasm]. CER8DS2d18_no_1_fwd_complex_formation, no gene assigned.
- 13 H2O [cytoplasm] + 13 ATP [cytoplasm] + PAS_chr1-1_0028_translocate_3 [cytoplasm] => 13 H+ [cytoplasm] + 13 Phosphate [cytoplasm] + 13 ADP [cytoplasm] + PAS_chr1-1_0028 [endoplasmic reticulum]. PAS_chr1-1_0028_Post_translation_PSTA_sec_BIP_NEFS_complex, no gene assigned.
- H2O [cytoplasm] + PAS_chr1-1_0028_translocate_3 [cytoplasm] => PAS_chr1-1_0028 [endoplasmic reticulum] + PAS_chr1-1_0028_sp [endoplasmic reticulum]. PAS_chr1-1_0028_Signal peptidase, no gene assigned.
- PAS_chr1-1_0028_sp [endoplasmic reticulum] => PAS_chr1-1_0028_sp [cytoplasm]. PAS_chr1-1_0028_export sp to cytosol, no gene assigned.
- 8 Ubiquitin_for_Transfer [cytoplasm] + PAS_chr1-1_0028_misf_G5 [endoplasmic reticulum] => 8 Ubiquitin [cytoplasm] + PAS_chr1-1_0028_misf_G6 [cytoplasm]. PAS_chr1-1_0028_Survaliancecplx formation of misfoled protein_Yos9p_Hrd1p_Hrd3p, no gene assigned.
- PAS_chr1-1_0028_COP_coated [endoplasmic reticulum] => PAS_chr1-1_0028_COP_coated [cytoplasm]. PAS_chr1-1_0028_COPII_common_ERGLA_Sec12p_Sar1p_Sec23p_Sec24p_Erv29p COPII formation, no gene assigned.
- H2O [cytoplasm] + GTP [cytoplasm] + PAS_chr1-1_0028_COP_coated [cytoplasm] => H+ [cytoplasm] + Phosphate [cytoplasm] + GDP [cytoplasm] + PAS_chr1-1_0028 [Golgi]. PAS_chr1-1_0028_COPII_common_ERGLA_Ypt1p_Uso1p_bug1p_Bet3p_Bet5p_Trs20p_Trs23p_Trs31p_Trs33p COPII fusion, no gene assigned.
- 4 H2O [cytoplasm] + 4 GTP [cytoplasm] + PAS_chr1-1_0028_mature [Golgi] => 4 H+ [cytoplasm] + 4 Phosphate [cytoplasm] + 4 GDP [cytoplasm] + PAS_chr1-1_0028_folding [vacuolar membrane]. PAS_chr1-1_0028_mature_Direct vacuol transit pathway_Apl6p_Aps3p_Apm3p_Apl5p_Vam3p_Clc1p_Chc1p_Arf1p_Swa2p_Vps1p, no gene assigned.
- PAS_chr1-1_0028_folding [vacuolar membrane] => GALt2_no_2_fwd_complex [cytoplasm]. GALt2_no_2_fwd_complex_formation, no gene assigned.
- PAS_chr1-1_0028_folding [vacuolar membrane] => GLCt1_no_2_fwd_complex [cytoplasm]. GLCt1_no_2_fwd_complex_formation, no gene assigned.
- PAS_chr1-1_0028_folding [vacuolar membrane] => GLUt2r_no_5_fwd_complex [cytoplasm]. GLUt2r_no_5_fwd_complex_formation, no gene assigned.
- PAS_chr1-1_0028_folding [vacuolar membrane] => GLUt2r_no_5_rvs_complex [cytoplasm]. GLUt2r_no_5_rvs_complex_formation, no gene assigned.
- 15 H2O [cytoplasm] + 15 ATP [cytoplasm] + PAS_chr1-1_0030_translocate_3 [cytoplasm] => 15 H+ [cytoplasm] + 15 Phosphate [cytoplasm] + 15 ADP [cytoplasm] + PAS_chr1-1_0030 [endoplasmic reticulum]. PAS_chr1-1_0030_Post_translation_PSTA_sec_BIP_NEFS_complex, no gene assigned.
- H2O [cytoplasm] + PAS_chr1-1_0030_translocate_3 [cytoplasm] => PAS_chr1-1_0030 [endoplasmic reticulum] + PAS_chr1-1_0030_sp [endoplasmic reticulum]. PAS_chr1-1_0030_Signal peptidase, no gene assigned.
- PAS_chr1-1_0030_sp [endoplasmic reticulum] => PAS_chr1-1_0030_sp [cytoplasm]. PAS_chr1-1_0030_export sp to cytosol, no gene assigned.
- 8 Ubiquitin_for_Transfer [cytoplasm] + PAS_chr1-1_0030_M9_misf_G5 [endoplasmic reticulum] => 8 Ubiquitin [cytoplasm] + PAS_chr1-1_0030_M9_misf_G6 [cytoplasm]. PAS_chr1-1_0030_M9_Survaliancecplx formation of misfoled protein_Yos9p_Hrd1p_Hrd3p, no gene assigned.
- PAS_chr1-1_0030_M9_misf_G6 [cytoplasm] => 2 N-Acetyl-D-glucosamine 1-phosphate [cytoplasm] + 7 D-Mannose [endoplasmic reticulum] + PAS_chr1-1_0030_misfolding [cytoplasm]. PAS chr1-1 0030 M9 ERAD sec Dsk2p Rad23p Png1p Uba1p complex, no gene assigned.
- PAS_chr1-1_0030_M8_COP_coated [endoplasmic reticulum] => PAS_chr1-1_0030_M8_COP_coated [cytoplasm]. PAS_chr1-1_0030_M8_COPII_common_ERGLA_Sec12p_Sar1p_Sec23p_Sec24p_Erv29p COPII formation, no gene assigned.
- H2O [cytoplasm] + GTP [cytoplasm] + PAS_chr1-1_0030_M8_COP_coated [cytoplasm] => H+ [cytoplasm] + Phosphate [cytoplasm] + GDP [cytoplasm] + PAS_chr1-1_0030_M8 [Golgi]. PAS_chr1-1_0030_M8_COPII_common_ERGLA_Ypt1p_Uso1p_bug1p_Bet3p_Bet5p_Trs20p_Trs23p_Trs31p_Trs33p COPII fusion, no gene assigned.
- H2O [cytoplasm] + GTP [cytoplasm] + PAS_chr1-1_0030_M8_GNG_G4_mature [Golgi] => H+ [cytoplasm] + Phosphate [cytoplasm] + GDP [cytoplasm] + PAS_chr1-1_0030_folding [cell envelope]. PAS chr1-1 0030 M8 GNG G4 mature LDSV Arf1p Sec3p Sec5p Sec6p Sec8p Sec10p Sec15p Exo70p Exo84p Sec4p Chc1p Clc1p, no gene assigned.
- PAS_chr1-1_0030_folding [cell envelope] => ALAt2r_no_4_fwd_complex [cytoplasm]. ALAt2r_no_4_fwd_complex_formation, no gene assigned.
- PAS_chr1-1_0030_folding [cell envelope] => ALAt2r_no_4_rvs_complex [cytoplasm]. ALAt2r_no_4_rvs_complex_formation, no gene assigned.
- PAS_chr1-1_0030_folding [cell envelope] => ARGt2r_no_2_fwd_complex [cytoplasm]. ARGt2r_no_2_fwd_complex_formation, no gene assigned.
- PAS_chr1-1_0030_folding [cell envelope] => ARGt2r_no_2_rvs_complex [cytoplasm]. ARGt2r_no_2_rvs_complex_formation, no gene assigned.
- PAS_chr1-1_0030_folding [cell envelope] => ASNt2r_no_4_fwd_complex [cytoplasm]. ASNt2r_no_4_fwd_complex_formation, no gene assigned.
- PAS_chr1-1_0030_folding [cell envelope] => ASNt2r_no_4_rvs_complex [cytoplasm]. ASNt2r_no_4_rvs_complex_formation, no gene assigned.
- PAS_chr1-1_0030_folding [cell envelope] => ASPt2r_no_3_fwd_complex [cytoplasm]. ASPt2r_no_3_fwd_complex_formation, no gene assigned.
- PAS_chr1-1_0030_folding [cell envelope] => ASPt2r_no_3_rvs_complex [cytoplasm]. ASPt2r_no_3_rvs_complex_formation, no gene assigned.
- PAS_chr1-1_0030_folding [cell envelope] => CYSt2r_no_3_fwd_complex [cytoplasm]. CYSt2r_no_3_fwd_complex_formation, no gene assigned.
- PAS_chr1-1_0030_folding [cell envelope] => CYSt2r_no_3_rvs_complex [cytoplasm]. CYSt2r_no_3_rvs_complex_formation, no gene assigned.
- PAS_chr1-1_0030_folding [cell envelope] => GLNt2r_no_4_fwd_complex [cytoplasm]. GLNt2r_no_4_fwd_complex_formation, no gene assigned.
- PAS_chr1-1_0030_folding [cell envelope] => GLNt2r_no_4_rvs_complex [cytoplasm]. GLNt2r_no_4_rvs_complex_formation, no gene assigned.
- PAS_chr1-1_0030_folding [cell envelope] => GLUt2r_no_4_fwd_complex [cytoplasm]. GLUt2r_no_4_fwd_complex_formation, no gene assigned.
- PAS_chr1-1_0030_folding [cell envelope] => GLUt2r_no_4_rvs_complex [cytoplasm]. GLUt2r_no_4_rvs_complex_formation, no gene assigned.
- PAS_chr1-1_0030_folding [cell envelope] => GLYt2r_no_4_fwd_complex [cytoplasm]. GLYt2r_no_4_fwd_complex_formation, no gene assigned.
- PAS_chr1-1_0030_folding [cell envelope] => GLYt2r_no_4_rvs_complex [cytoplasm]. GLYt2r_no_4_rvs_complex_formation, no gene assigned.
- PAS_chr1-1_0030_folding [cell envelope] => HISt2r_no_3_fwd_complex [cytoplasm]. HISt2r_no_3_fwd_complex_formation, no gene assigned.
- PAS_chr1-1_0030_folding [cell envelope] => HISt2r_no_3_rvs_complex [cytoplasm]. HISt2r_no_3_rvs_complex_formation, no gene assigned.
- PAS_chr1-1_0030_folding [cell envelope] => ILEt2r_no_2_fwd_complex [cytoplasm]. ILEt2r_no_2_fwd_complex_formation, no gene assigned.
- PAS_chr1-1_0030_folding [cell envelope] => ILEt2r_no_2_rvs_complex [cytoplasm]. ILEt2r_no_2_rvs_complex_formation, no gene assigned.
- PAS_chr1-1_0030_folding [cell envelope] => LEUt2r_no_3_fwd_complex [cytoplasm]. LEUt2r_no_3_fwd_complex_formation, no gene assigned.
- PAS_chr1-1_0030_folding [cell envelope] => LEUt2r_no_3_rvs_complex [cytoplasm]. LEUt2r_no_3_rvs_complex_formation, no gene assigned.
- PAS_chr1-1_0030_folding [cell envelope] => LYSt2r_no_1_fwd_complex [cytoplasm]. LYSt2r_no_1_fwd_complex_formation, no gene assigned.
- PAS_chr1-1_0030_folding [cell envelope] => LYSt2r_no_1_rvs_complex [cytoplasm]. LYSt2r_no_1_rvs_complex_formation, no gene assigned.
- PAS_chr1-1_0030_folding [cell envelope] => METt2r_no_5_fwd_complex [cytoplasm]. METt2r_no_5_fwd_complex_formation, no gene assigned.
- PAS_chr1-1_0030_folding [cell envelope] => METt2r_no_5_rvs_complex [cytoplasm]. METt2r_no_5_rvs_complex_formation, no gene assigned.
- PAS_chr1-1_0030_folding [cell envelope] => ORNt2r_no_1_fwd_complex [cytoplasm]. ORNt2r_no_1_fwd_complex_formation, no gene assigned.
- PAS_chr1-1_0030_folding [cell envelope] => ORNt2r_no_1_rvs_complex [cytoplasm]. ORNt2r_no_1_rvs_complex_formation, no gene assigned.
- PAS_chr1-1_0030_folding [cell envelope] => PHEt2r_no_2_fwd_complex [cytoplasm]. PHEt2r_no_2_fwd_complex_formation, no gene assigned.
- PAS_chr1-1_0030_folding [cell envelope] => PHEt2r_no_2_rvs_complex [cytoplasm]. PHEt2r_no_2_rvs_complex_formation, no gene assigned.
- PAS_chr1-1_0030_folding [cell envelope] => PROt2r_no_2_fwd_complex [cytoplasm]. PROt2r_no_2_fwd_complex_formation, no gene assigned.
- PAS_chr1-1_0030_folding [cell envelope] => PROt2r_no_2_rvs_complex [cytoplasm]. PROt2r_no_2_rvs_complex_formation, no gene assigned.
- PAS_chr1-1_0030_folding [cell envelope] => SERt2r_no_5_fwd_complex [cytoplasm]. SERt2r_no_5_fwd_complex_formation, no gene assigned.
- PAS_chr1-1_0030_folding [cell envelope] => SERt2r_no_5_rvs_complex [cytoplasm]. SERt2r_no_5_rvs_complex_formation, no gene assigned.
- PAS_chr1-1_0030_folding [cell envelope] => THRt2r_no_3_fwd_complex [cytoplasm]. THRt2r_no_3_fwd_complex_formation, no gene assigned.
- PAS_chr1-1_0030_folding [cell envelope] => THRt2r_no_3_rvs_complex [cytoplasm]. THRt2r_no_3_rvs_complex_formation, no gene assigned.
- PAS_chr1-1_0030_folding [cell envelope] => TRPt2r_no_2_fwd_complex [cytoplasm]. TRPt2r_no_2_fwd_complex_formation, no gene assigned.
- PAS_chr1-1_0030_folding [cell envelope] => TRPt2r_no_2_rvs_complex [cytoplasm]. TRPt2r_no_2_rvs_complex_formation, no gene assigned.
- PAS_chr1-1_0030_folding [cell envelope] => TYRt2r_no_2_fwd_complex [cytoplasm]. TYRt2r_no_2_fwd_complex_formation, no gene assigned.
- PAS_chr1-1_0030_folding [cell envelope] => TYRt2r_no_2_rvs_complex [cytoplasm]. TYRt2r_no_2_rvs_complex_formation, no gene assigned.
- PAS_chr1-1_0030_folding [cell envelope] => VALt2r_no_2_fwd_complex [cytoplasm]. VALt2r_no_2_fwd_complex_formation, no gene assigned.
- PAS_chr1-1_0030_folding [cell envelope] => VALt2r_no_2_rvs_complex [cytoplasm]. VALt2r_no_2_rvs_complex_formation, no gene assigned.
- H2O [cytoplasm] + PAS_chr1-1_0044_translocate_3 [cytoplasm] => PAS_chr1-1_0044 [endoplasmic reticulum] + PAS_chr1-1_0044_sp [endoplasmic reticulum]. PAS_chr1-1_0044 Signal peptidase, no gene assigned.
- PAS_chr1-1_0044_sp [endoplasmic reticulum] => PAS_chr1-1_0044_sp [cytoplasm]. PAS_chr1-1_0044_export sp to cytosol, no gene assigned.
- 8 Ubiquitin_for_Transfer [cytoplasm] + PAS_chr1-1_0044_OG_M1_M9_misf_G5 [endoplasmic reticulum] => 8 Ubiquitin [cytoplasm] + PAS_chr1-1_0044_OG_M1_M9_misf_G6 [cytoplasm]. PAS chr1-1 0044 OG M1 M9 ERADM sec Sbh1p Sss1p Ssh1p Cdc48p Ubx2p Ufd1p Npl4p complex, no gene assigned.
- PAS_chr1-1_0044_OG_M1_M9_misf_G6 [cytoplasm] => 2 N-Acetyl-D-glucosamine 1-phosphate [cytoplasm] + 8 D-Mannose [endoplasmic reticulum] + PAS_chr1-1_0044_misfolding [cytoplasm]. PAS chr1-1 0044 OG M1 M9 ERAD sec Dsk2p Rad23p Png1p Uba1p complex, no gene assigned.
- PAS_chr1-1_0044_OG_M1_M8_COP_coated [endoplasmic reticulum] => PAS_chr1-1_0044_OG_M1_M8_COP_coated [cytoplasm]. PAS_chr1-1_0044_OG_M1_M8_COPII_common_ERGLA_Sec12p_Sar1p_Sec23p_Sec24p_Erv29p COPII formation, no gene assigned.
- H2O [cytoplasm] + GTP [cytoplasm] + PAS_chr1-1_0044_OG_M1_M8_COP_coated [cytoplasm] => H+ [cytoplasm] + Phosphate [cytoplasm] + GDP [cytoplasm] + PAS_chr1-1_0044_OG_M1_M8 [Golgi]. PAS_chr1-1_0044_OG_M1_M8_COPII_common_ERGLA_Ypt1p_Uso1p_bug1p_Bet3p_Bet5p_Trs20p_Trs23p_Trs31p_Trs33p COPII fusion, no gene assigned.
- 2 H2O [cytoplasm] + 2 GTP [cytoplasm] + PAS_chr1-1_0044_OG_M1_M8_GNG_G4_GOG_G1_mature [Golgi] => 2 H+ [cytoplasm] + 2 Phosphate [cytoplasm] + 2 GDP [cytoplasm] + PAS_chr1-1_0044_OG_M1_M8_GNG_G4_GOG_G1_mature_COPI_G1 [cytoplasm]. PAS chr1-1 0044 OG M1 M8 GNG G4 GOG G1 mature GLER COPI formation Arf1p Gea2p Rer1p Erd2p Cop1p Sec26p Sec27p Sec21p Ret2p Sec28p Ret3p, no gene assigned.
- PAS_chr1-1_0044_OG_M1_M8_GNG_G4_GOG_G1_mature_COPI_G1 [cytoplasm] => PAS_chr1-1_0044_mature [endoplasmic reticulum]. PAS chr1-1 0044 OG M1 M8 GNG G4 GOG G1 mature GLER COPI uncoating and fission Rer1p Ret2p Cop1p Sec27p Sec21p Bet1p, no gene assigned.
- PAS_chr1-1_0044_mature [endoplasmic reticulum] => PAS_chr1-1_0044_folding [endoplasmic reticulum membrane]. PAS_chr1-1_0044_OG_M1_M8_GNG_G4_GOG_G1_mature_GLER3_final demand, no gene assigned.
- PAS_chr1-1_0044_folding [endoplasmic reticulum membrane] => ACGPID_no_1_fwd_complex [cytoplasm]. ACGPID_no_1_fwd_complex_formation, no gene assigned.
- PAS_chr1-1_0047_peptide [cytoplasm] => PAS_chr1-1_0047_peptide [mitochondrion]. Importing PAS_chr1-1_0047 into m, no gene assigned.
- PAS_chr1-1_0047_subunit [mitochondrion] => PAS_chr1-1_0047_subunit [cytoplasm]. export PAS_chr1-1_0047 subunit from m, no gene assigned.
- PAS_chr1-1_0047_subunit [mitochondrion] => PAS_chr1-1_0047_subunit [cytoplasm]. export PAS_chr1-1_0047 subunit from m, no gene assigned.
- PAS_chr1-1_0050_peptide [cytoplasm] => PAS_chr1-1_0050_peptide [mitochondrion]. Importing PAS_chr1-1_0050 into m, no gene assigned.
- PAS_chr1-1_0050_subunit [mitochondrion] => PAS_chr1-1_0050_subunit [cytoplasm]. export PAS_chr1-1_0050 subunit from m, no gene assigned.
- PAS_chr1-1_0050_subunit [mitochondrion] => PAS_chr1-1_0050_subunit [cytoplasm]. export PAS_chr1-1_0050 subunit from m, no gene assigned.
- 17 H2O [cytoplasm] + 17 ATP [cytoplasm] + PAS_chr1-1_0063_translocate_3 [cytoplasm] => 17 H+ [cytoplasm] + 17 Phosphate [cytoplasm] + 17 ADP [cytoplasm] + PAS_chr1-1_0063 [endoplasmic reticulum]. PAS_chr1-1_0063_Post_translation_PSTA_sec_BIP_NEFS_complex, no gene assigned.
- H2O [cytoplasm] + PAS_chr1-1_0063_translocate_3 [cytoplasm] => PAS_chr1-1_0063 [endoplasmic reticulum] + PAS_chr1-1_0063_sp [endoplasmic reticulum]. PAS_chr1-1_0063_Signal peptidase, no gene assigned.
- PAS_chr1-1_0063_sp [endoplasmic reticulum] => PAS_chr1-1_0063_sp [cytoplasm]. PAS_chr1-1_0063_export sp to cytosol, no gene assigned.
- 8 Ubiquitin_for_Transfer [cytoplasm] + PAS_chr1-1_0063_misf_G5 [endoplasmic reticulum] => 8 Ubiquitin [cytoplasm] + PAS_chr1-1_0063_misf_G6 [cytoplasm]. PAS_chr1-1_0063_ERADM_sec_Sbh1p_Sss1p_Ssh1p_Cdc48p_Ubx2p_Ufd1p_Npl4p_complex, no gene assigned.
- PAS_chr1-1_0063_COP_coated [endoplasmic reticulum] => PAS_chr1-1_0063_COP_coated [cytoplasm]. PAS_chr1-1_0063_COPII_common_ERGLA_Sec12p_Sar1p_Sec23p_Sec24p_Erv29p COPII formation, no gene assigned.
- H2O [cytoplasm] + GTP [cytoplasm] + PAS_chr1-1_0063_COP_coated [cytoplasm] => H+ [cytoplasm] + Phosphate [cytoplasm] + GDP [cytoplasm] + PAS_chr1-1_0063 [Golgi]. PAS_chr1-1_0063_COPII_common_ERGLA_Ypt1p_Uso1p_bug1p_Bet3p_Bet5p_Trs20p_Trs23p_Trs31p_Trs33p COPII fusion, no gene assigned.
- 2 H2O [cytoplasm] + 2 GTP [cytoplasm] + PAS_chr1-1_0063_mature [Golgi] => 2 H+ [cytoplasm] + 2 Phosphate [cytoplasm] + 2 GDP [cytoplasm] + PAS_chr1-1_0063_mature_COPI_G1 [cytoplasm]. PAS chr1-1 0063 mature GLER COPI formation Arf1p Gea2p Rer1p Erd2p Cop1p Sec26p Sec27p Sec21p Ret2p Sec28p Ret3p, no gene assigned.
- PAS_chr1-1_0063_mature_COPI_G1 [cytoplasm] => PAS_chr1-1_0063_mature [endoplasmic reticulum]. PAS chr1-1 0063 mature GLER COPI uncoating and fission Rer1p Ret2p Cop1p Sec27p Sec21p Bet1p, no gene assigned.
- PAS_chr1-1_0063_mature [endoplasmic reticulum] => PAS_chr1-1_0063_folding [endoplasmic reticulum membrane]. PAS_chr1-1_0063_mature_GLER3_final demand, no gene assigned.
- PAS_chr1-1_0063_folding [endoplasmic reticulum membrane] => NTP10_no_1_fwd_complex [cytoplasm]. NTP10_no_1_fwd_complex_formation, no gene assigned.
- PAS_chr1-1_0063_folding [endoplasmic reticulum membrane] => NTP5_no_1_fwd_complex [cytoplasm]. NTP5_no_1_fwd_complex_formation, no gene assigned.
- PAS_chr1-1_0063_folding [endoplasmic reticulum membrane] => NTP7_no_1_fwd_complex [cytoplasm]. NTP7_no_1_fwd_complex_formation, no gene assigned.
- PAS_chr1-1_0063_folding [endoplasmic reticulum membrane] => NTP9_no_1_fwd_complex [cytoplasm]. NTP9_no_1_fwd_complex_formation, no gene assigned.
- PAS_chr1-1_0063_folding [endoplasmic reticulum membrane] => NDP11_no_1_fwd_complex [cytoplasm]. NDP11_no_1_fwd_complex_formation, no gene assigned.
- PAS_chr1-1_0063_folding [endoplasmic reticulum membrane] => NDP10_no_1_fwd_complex [cytoplasm]. NDP10_no_1_fwd_complex_formation, no gene assigned.
- PAS_chr1-1_0063_folding [endoplasmic reticulum membrane] => NDP12_no_1_fwd_complex [cytoplasm]. NDP12_no_1_fwd_complex_formation, no gene assigned.
- PAS_chr1-1_0063_folding [endoplasmic reticulum membrane] => NTP4_no_1_fwd_complex [cytoplasm]. NTP4_no_1_fwd_complex_formation, no gene assigned.